A KEGG organism pathway
Organism: Alteromonas mediterranea U4 (Prokaryotes > Bacteria > other Gammaproteobacteria > Alteromonas)
Genes are placed on KEGG's reference pathway by orthology. The organism may not use every step.

[Reactions]
- L-Tyrosine <=> 3-(4-Hydroxyphenyl)pyruvate. L-Tyrosine + 2-Oxoglutarate <=> 3-(4-Hydroxyphenyl)pyruvate + L-Glutamate (R00734, EC 2.6.1.1, 2.6.1.9). Catalysed by aspartate aminotransferase: I607_10795; histidinol-phosphate aminotransferase: I607_11195, I607_12310, I607_15905.
- Prephenate => 3-(4-Hydroxyphenyl)pyruvate. Prephenate + NAD+ <=> 3-(4-Hydroxyphenyl)pyruvate + CO2 + NADH + H+ (R01728, EC 1.3.1.12). Catalysed by chorismate mutase / prephenate dehydrogenase: tyrA (I607_06100).

The pathway described above: Novobiocin biosynthesis - Alteromonas mediterranea U4
KEGG pathway amal00401
Class: Metabolism > Biosynthesis of other secondary metabolites
